85962.8 (emmamglass/PATHGENN): Cysteine and methionine metabolism
Organism: Helicobacter pylori 26695
19 reactions and 25 genes.
The model file names no subsystems; reactions are grouped by the subsystem or pathway that their identifiers have in BiGG, VMH, KEGG or MetaCyc, so a group may be only a fragment of its pathway.
Identifiers like hpy:HP0132 are KEGG genes, often of other species, which seem to stand in for this genome's matching genes.

- L-Serine <=> Dehydroalanine + H2O in the cytosol. L-Serine hydro-lyase (deaminating) (EC 4.3.1.17), encoded by hpy:HP0132.
- Acetyl-CoA + L-Serine <=> O-Acetyl-L-serine + CoA in the cytosol. Serine Acetyltransferase (EC 2.3.1.30), encoded by hpy:HP1210.
- H2S + O-Acetyl-L-serine => Acetate + L-Cysteine in the cytosol. Cysteine Synthase (EC 2.5.1.47, 2.5.1.65), encoded by hpy:HP0107.
- H2O + L-Cysteine => H2S + NH3 + Pyruvate + H+ in the cytosol. L-Cysteine Hydrogen-Sulfide-Lyase (Deaminating; Pyruvate-Forming) (EC 4.1.99.1, 4.4.1.1, 4.4.1.28), encoded by hpy:HP0106.
- L-Cystine + H2O <=> Thiocysteine + NH3 + Pyruvate in the cytosol. L-Cystine L-Cysteine-Lyase (Deaminating) (EC 4.4.1.1, 4.4.1.8), encoded by hpy:HP0106.
- Mercaptopyruvate + L-Glutamate <=> 2-Oxoglutarate + L-Cysteine in the cytosol. CGT (EC 2.6.1.1, 2.6.1.3), encoded by hpy:HP0672.
- 4-methylthio 2-oxobutyrate + L-Glutamate <=> 2-Oxoglutarate + L-Methionine in the cytosol. 2-keto-4-methylthiobutyrate transamination (EC 2.6.1.5, 2.6.1.57), encoded by mdv:C5Q96_00430.
- L-Cysteate + 2-Oxoglutarate <=> 3-Sulfopyruvate + L-Glutamate in the cytosol. L-Cysteate:2-oxoglutarate aminotransferase (EC 2.6.1.1), encoded by hpy:HP0672.
- 3-Sulfinoalanine + 2-Oxoglutarate <=> 3-Sulfinopyruvate + L-Glutamate in the cytosol. 3-Sulfino-L-Alanine:2-Oxoglutarate Aminotransferase (EC 2.6.1.1), encoded by hpy:HP0672.
- L-Methionine + H2O + ATP => Phosphate + PPi + S-Adenosyl-L-methionine + H+ in the cytosol. Methionine Adenosyltransferase (EC 2.5.1.6), encoded by hpy:HP0197.
- S-Adenosyl-L-methionine + DNA cytosine <=> S-Adenosyl-homocysteine + DNA 5-methylcytosine + H+ in the cytosol. DNA (cytosine-5-)-methyltransferase (EC 2.1.1.37), encoded by ank:AnaeK_3948 or leq:BCB68_09495 or hpy:HP0051 or hcn:HPB14_00245 or sgq:SGLAD_v1c04160 or cis:CINS_0044 or heo:C694_02485 or hpy:HP1121 or hhp:HPSH112_02575 or mbh:MMB_0688 or hpy:HP0054 or gle:CJD39_08640 or hey:MWE_0082.
- H2O + S-Adenosyl-homocysteine <=> S-Ribosylhomocysteine + Adenine in the cytosol. S-Adenosyl-L-homocysteine homocysteinylribohydrolase (EC 3.2.2.9), encoded by hpy:HP0089.
- 5-Methylthioadenosine + H2O <=> 5-Methylthio-D-ribose + Adenine in the cytosol. 5'-methylthioadenosine nucleosidase (EC 3.2.2.16, 3.2.2.9), encoded by hpy:HP0089.
- S-Ribosylhomocysteine => N-(3-Oxododecanoyl)homoserine lactone + Homocysteine in the cytosol. S-(5-deoxy-D-ribos-5-yl)-L-homocysteine homocysteine-lyase[(4S)-4,5-dihydroxypentan-2,3-dione-forming] (EC 4.4.1.21), encoded by heo:C694_00520.
- Homocysteine + 5-Methyltetrahydrofolate <=> L-Methionine + Tetrahydrofolate in the cytosol. 5-Methyltetrahydrofolate:L-homocysteine S-methyltransferase (EC 2.1.1.13), encoded by daa:AKL17_2636.
- methylthioribose-1-phosphate <=> methylthioribulose-1-phosphate in the cytosol. 5-Methylthio-5-deoxy-D-ribose-1-phosphate ketol-isomerase (EC 5.3.1.23), encoded by aae:aq_2114.
- (2R)-2-azaniumyl-4-{[(2R)-2-azaniumyl-2-carboxylatoethyl]sulfanyl}butanoate + H2O => NH3 + Pyruvate + Homocysteine in the cytosol. Beta-cystathionase (EC 4.4.1.8), encoded by hpy:HP0106.
- Putrescine + S-Adenosylmethioninamine <=> H+ + 5-Methylthioadenosine + Spermidine in the cytosol. Putrescine Aminopropyltransferase (EC 2.5.1.16), encoded by hpy:HP0832.
- Spermine + H+ + 5-Methylthioadenosine <=> Spermidine + S-Adenosylmethioninamine in the cytosol. S-Adenosylmethioninamine:Spermidine 3-Aminopropyltransferase (EC 2.5.1.16, 2.5.1.22), encoded by hpy:HP0832.

Genes: ank:AnaeK_3948, leq:BCB68_09495, hpy:HP0051, hcn:HPB14_00245, sgq:SGLAD_v1c04160, cis:CINS_0044, heo:C694_02485, hpy:HP1121, hhp:HPSH112_02575, mbh:MMB_0688, hpy:HP0054, gle:CJD39_08640, hey:MWE_0082, hpy:HP0132, hpy:HP1210, hpy:HP0197, mdv:C5Q96_00430, hpy:HP0089, daa:AKL17_2636, aae:aq_2114, hpy:HP0106, hpy:HP0832, heo:C694_00520, hpy:HP0672, hpy:HP0107